# Cardiolipin Biosynthesis CL(12:0/13:0/16:0/i-21:0) (SMP0189555)

Organism: Homo sapiens
Category: Metabolite Pathway / Metabolic

## Reactions among these elements
1. Dihydroxyacetone phosphate + NADH => Glycerol 3-phosphate + NAD; catalysed by Glycerol-3-phosphate dehydrogenase [NAD(+)], cytoplasmic (GPD1)
2. Lauroyl-CoA + Glycerol 3-phosphate => Coenzyme A + LysoPA(12:0/0:0); catalysed by Glycerol-3-phosphate acyltransferase (GPAM), glycerol-3-phosphate acyltransferase

## Proteins
Glycerol-3-phosphate dehydrogenase [NAD(+)], cytoplasmic (GPD1, P21695); 1-Acyl-sn-glycerol-3-phosphate acyltransferase epsilon (AGPAT5, Q9NUQ2); Phosphatidate cytidylyltransferase 2 (CDS2, O95674); CDP-diacylglycerol--glycerol-3-phosphate 3-phosphatidyltransferase, mitochondrial (PGS1, Q32NB8); Phosphatidylglycerophosphatase and protein-tyrosine phosphatase 1 (PTPMT1, Q8WUK0); Cardiolipin synthase (CRLS1, Q9UJA2); Glycerol-3-phosphate acyltransferase

## Genes in the diagram
GPAM

## Metabolites
Coenzyme A; Cytidine monophosphate; Cytidine triphosphate; Dihydroxyacetone phosphate; Glycerol 3-phosphate; Hydrogen Ion; Lauroyl-CoA; LysoPA(12:0/0:0); NAD; NADH; PG(16:0/16:0); Phosphate; Pyrophosphate; Tridecanoyl-CoA; Water

## Description
Cardiolipin (CL) is an important component of the inner mitochondrial membrane where it constitutes about 20% of the total lipid composition. It is essential for the optimal function of numerous enzymes that are involved in mitochondrial energy metabolism (Wikipedia). Cardiolipin biosynthesis occurs mainly in the mitochondria, but there also exists an alternative synthesis route for CDP-diacylglycerol that takes place in the endoplasmic reticulum. This second route may supplement this pathway. All membrane-localized enzymes are coloured dark green in the image. First, dihydroxyacetone phosphate (or glycerone phosphate) from glycolysis is used by the cytosolic enzyme glycerol-3-phosphate dehydrogenase [NAD(+)] to synthesize sn-glycerol 3-phosphate. Second, the mitochondrial outer membrane enzyme glycerol-3-phosphate acyltransferase esterifies an acyl-group to the sn-1 position of sn-glycerol 3-phosphate to form 1-acyl-sn-glycerol 3-phosphate (lysophosphatidic acid or LPA). Third, the enzyme 1-acyl-sn-glycerol-3-phosphate acyltransferase converts LPA into phosphatidic acid (PA or 1,2-diacyl-sn-glycerol 3-phosphate) by esterifying an acyl-group to the sn-2 position of the glycerol backbone. PA is then transferred to the inner mitochondrial membrane to continue cardiolipin synthesis. Fourth, magnesium-dependent phosphatidate cytidylyltransferase catalyzes the conversion of PA into CDP-diacylglycerol. Fifth, CDP-diacylglycerol--glycerol-3-phosphate 3-phosphatidyltransferase synthesizes phosphatidylglycerophosphate (PGP). Sixth, phosphatidylglycerophosphatase and protein-tyrosine phosphatase dephosphorylates PGP to form phosphatidylglycerol (PG). Last, cardiolipin synthase catalyzes the synthesis of cardiolipin by transferring a phosphatidyl group from a second CDP-diacylglycerol to PG. It requires a divalent metal cation cofactor.

## References
PMID 16678169, PMID 21173190, PMID 22409430, PMID 16460752, PMID 24549054, PMID 7772607, PMID 14702039, PMID 17974005